Transport [c, v] in Saccharomyces cerevisiae S288C
Subsystem of Model Exported from COBRA Toolbox (hongzhonglu/yeast_GEM_multi_omics_analysis), a genome-scale metabolic model of Saccharomyces cerevisiae S288C. It holds 47 reactions and 16 genes.

reaction | equation | compartment | EC | gene rule | PMID
reduced glutathione via ABC system | ATP + glutathione + H2O → ADP + glutathione + H+ + phosphate | cytoplasm | - | YCF1 [YDR135C] | -
glutathione transport | glutathione (s_0750) ⇌ glutathione (s_0753) | cytoplasm | - | YCF1 [YDR135C] or BPT1 [YLL015W] | -
glycogen vacuolar 'transport' via autophagy | glycogen (s_0773) → glycogen (s_0774) | cytoplasm | - | - | -
L-arganine transport | H+ (s_0802) + L-arginine (s_0965) → H+ (s_0794) + L-arginine (s_0968) | cytoplasm | - | YPQ1 [YOL092W] or VBA2 [YBR293W] | -
L-aspartate transport | H+ (s_0802) + L-aspartate (s_0977) → H+ (s_0794) + L-aspartate (s_0973) | cytoplasm | - | AVT6 [YER119C] | -
L-cystine transport | H+ (s_0802) + L-cystine (s_0985) → H+ (s_0794) + L-cystine (s_0984) | cytoplasm | - | ERS1 [YCR075C] | -
L-glutamate transport | H+ (s_0802) + L-glutamate (s_0996) → H+ (s_0794) + L-glutamate (s_0991) | cytoplasm | - | AVT6 [YER119C] | -
L-histidine transport, vacuolar | H+ (s_0802) + L-histidine (s_1006) → H+ (s_0794) + L-histidine (s_1009) | cytoplasm | - | YPQ1 [YOL092W] or VBA2 [YBR293W] or VBA3 [YCL069W] or VBA1 [YMR088C] | -
L-lysine transport | H+ (s_0802) + L-lysine (s_1025) → H+ (s_0794) + L-lysine (s_1028) | cytoplasm | - | YPQ1 [YOL092W] or VBA2 [YBR293W] or VBA3 [YCL069W] or VBA1 [YMR088C] | -
putrescine transport | H+ (s_0802) + putrescine (s_1389) ⇌ H+ (s_0794) + putrescine (s_1391) | cytoplasm | - | TPO1 [YLL028W] or TPO4 [YOR273C] | -
spermidine transport | H+ (s_0802) + spermidine (s_1439) ⇌ H+ (s_0794) + spermidine (s_1441) | cytoplasm | - | TPO1 [YLL028W] or TPO4 [YOR273C] | -
spermine transport | H+ (s_0802) + spermine (s_1442) ⇌ H+ (s_0794) + spermine (s_1444) | cytoplasm | - | TPO2 [YGR138C] or TPO1 [YLL028W] or TPO4 [YOR273C] or TPO3 [YPR156C] | -
glucose transport, vacuolar | D-glucose (s_0563) ⇌ D-glucose (s_0566) | cytoplasm | - | VVS1 [YBR241C] | -
H+ diffusion | H+ (s_0794) ⇌ H+ (s_0802) | cytoplasm | - | - | -
trehalose vacuolar transport | trehalose (s_1520) ⇌ trehalose (s_1522) | cytoplasm | - | - | -
water diffusion | H2O (s_0803) ⇌ H2O (s_0810) | cytoplasm | - | - | -
Probable metabolite transport protein YBR241C | D-fructose (s_0553) ⇌ D-fructose (s_3779) | cytoplasm | - | VVS1 [YBR241C] | -
Probable metabolite transport protein YBR241C | D-galactose (s_0558) ⇌ D-galactose (s_3780) | cytoplasm | - | VVS1 [YBR241C] | -
L-alanyl-L-glutamate transport in via proton symport | H+ (s_0794) + Ala-Glu (s_4038) ⇌ H+ (s_0802) + Ala-Glu (s_4039) | cytoplasm | - | - | -
Ala-Thr transport via proton symport | H+ (s_0794) + Ala-Thr (s_4041) ⇌ H+ (s_0802) + Ala-Thr (s_4042) | cytoplasm | - | - | -
Gly-Met transport via proton symport | H+ (s_0794) + Gly-Met (s_4086) ⇌ H+ (s_0802) + Gly-Met (s_4087) | cytoplasm | - | - | -
Gly-Gln transport via proton symport | H+ (s_0794) + Gly-Gln (s_4057) ⇌ H+ (s_0802) + Gly-Gln (s_4058) | cytoplasm | - | - | -
Ala-Gln transport via proton symport | H+ (s_0794) + Ala-Gln (s_4035) ⇌ H+ (s_0802) + Ala-Gln (s_4036) | cytoplasm | - | - | -
Ala-His transport via proton symport | H+ (s_0794) + Ala-His (s_4051) ⇌ H+ (s_0802) + Ala-His (s_4052) | cytoplasm | - | - | -
ala-L-asp-L transport via proton symport | H+ (s_0794) + Ala-Asp (s_4120) ⇌ H+ (s_0802) + Ala-Asp (s_4121) | cytoplasm | - | - | -
Gly-Glu transport via proton symport (cytosol to vacuole) | H+ (s_0794) + Gly-Glu (s_4060) ⇌ H+ (s_0802) + Gly-Glu (s_4061) | cytoplasm | - | - | -
L-methionine transport, vacuoluar | L-methionine (s_1029) ⇌ L-methionine (s_3758) | cytoplasm | - | - | -
L-threonine transport, vacuoluar | L-threonine (s_1045) ⇌ L-threonine (s_4043) | cytoplasm | - | - | -
Met-Ala transport via proton symport (cytosol to vacuole) | H+ (s_0794) + Met-Ala (s_4144) ⇌ H+ (s_0802) + Met-Ala (s_3757) | cytoplasm | - | - | -
Ala-Leu transport via proton symport (cytosol to vacuole) | H+ (s_0794) + Ala-Leu (s_4169) ⇌ H+ (s_0802) + Ala-Leu (s_3840) | cytoplasm | - | - | -
L-alanylglycine transport via proton antiport | H+ (s_0794) + Ala-Gly (s_4171) ⇌ H+ (s_0802) + Ala-Gly (s_3838) | cytoplasm | - | - | -
Gly-Asn transport via proton symport | H+ (s_0794) + Gly-Asn (s_4054) ⇌ H+ (s_0802) + Gly-Asn (s_4055) | cytoplasm | - | - | -
L-alanine transport in via proton symport | H+ (s_0794) + L-alanine (s_0955) ⇌ H+ (s_0802) + L-alanine (s_3759) | cytoplasm | - | - | -
Glycine transport (vacuole) | H+ (s_0794) + L-glycine (s_1003) ⇌ H+ (s_0802) + L-glycine (s_3839) | cytoplasm | - | - | -
ATP transport | ATP (s_0434) + ADP (s_3883) ⇌ ADP (s_0394) + ATP (s_3881) | cytoplasm | - | - | -
D-mannose 6-phosphate transport | D-mannose 6-phosphate (s_0574) ⇌ D-mannose 6-phosphate (s_3898) | cytoplasm | - | - | -
polyphosphate transport, v-c | H+ (s_0802) + polyphosphate (s_4290) ⇌ H+ (s_0794) + polyphosphate (s_4018) | cytoplasm | - | - | -
L-asparagine transport | H+ (s_0802) + L-asparagine (s_0969) → H+ (s_0794) + L-asparagine (s_0972) | cytoplasm | - | AVT1 [YJR001W] | -
L-aspartate transport | H+ (s_0802) + L-asparagine (s_0972) → H+ (s_0794) + L-asparagine (s_0969) | cytoplasm | - | AVT3 [YKL146W] or AVT4 [YNL101W] | -
L-glutamine transport | H+ (s_0802) + L-glutamine (s_0999) → H+ (s_0794) + L-glutamine (s_1002) | cytoplasm | - | AVT1 [YJR001W] | -
L-glutamine transport | H+ (s_0802) + L-glutamine (s_1002) → H+ (s_0794) + L-glutamine (s_0999) | cytoplasm | - | AVT3 [YKL146W] or AVT4 [YNL101W] | -
L-isoleucine transport | H+ (s_0802) + L-isoleucine (s_1016) → H+ (s_0794) + L-isoleucine (s_1019) | cytoplasm | - | AVT1 [YJR001W] | -
L-isoleucine transport | H+ (s_0802) + L-isoleucine (s_1019) → H+ (s_0794) + L-isoleucine (s_1016) | cytoplasm | - | AVT3 [YKL146W] or AVT4 [YNL101W] | -
L-leucine transport, vacuoluar | H+ (s_0802) + L-leucine (s_1021) → H+ (s_0794) + L-leucine (s_1024) | cytoplasm | - | AVT1 [YJR001W] | -
L-leucine transport, vacuoluar | H+ (s_0802) + L-leucine (s_1024) → H+ (s_0794) + L-leucine (s_1021) | cytoplasm | - | AVT3 [YKL146W] or AVT4 [YNL101W] | -
L-tyrosine transport | H+ (s_0802) + L-tyrosine (s_1051) → H+ (s_0794) + L-tyrosine (s_1055) | cytoplasm | - | VBA2 [YBR293W] or AVT1 [YJR001W] | -
L-tyrosine transport | H+ (s_0802) + L-tyrosine (s_1055) → H+ (s_0794) + L-tyrosine (s_1051) | cytoplasm | - | AVT3 [YKL146W] or AVT4 [YNL101W] | -

Genes: YCF1, BPT1, YPQ1, VBA2, AVT1, AVT3, AVT4, AVT6, ERS1, VBA3, VBA1, TPO1, TPO4, TPO2, TPO3, VVS1